Selenocompound metabolism in Thermotoga maritima (strain ATCC 43589 / MSB8 / DSM 3109 / JCM 10099)
Subsystem of Path2Models BMID000000142591, a genome-scale metabolic model of Thermotoga maritima (strain ATCC 43589 / MSB8 / DSM 3109 / JCM 10099). It holds 1 reaction and 1 gene.
The model assigns no subsystems; reactions are grouped by the KEGG pathway of their KEGG reaction, so a group may be only a fragment of its pathway. Arrows are two-way because the pipeline did not curate directions.

reaction | equation | compartment | EC | gene rule | PMID
5-methyltetrahydropteroyltri-L-glutamate:L-selenohomocysteine Se-methyltransferase | 5 H(+) + L-selenomethionine + tetrahydropteroyltri-L-glutamate(4-) <-> 5 H(+) + selenohomocysteine + 5-methyltetrahydropteroyltri-L-glutamate(4-) | intracellular | 2.1.1.13, 2.1.1.14 | MetaCyc_GC6P_1317_MONOMER | -